One subsystem of SRR9222053.asm1 (Gibbons-Lab/2021_microbiome_course_data), a genome-scale metabolic model of an organism or community that the file does not name: 7 reactions and 4 genes.
The model file names no subsystems; reactions are grouped by the subsystem or pathway that their identifiers have in BiGG, VMH, KEGG or MetaCyc, so a group may be only a fragment of its pathway.

1. DACL
   4-aminobenzoate-glutamate + H2O + H+ ⇌ 4-Aminobenzoate + D-Glutamate  (cytosol)

2. Dihydropteroate synthase
   2 Amino 4 hydroxy 6 hydroxymethyl 7 8 dihydropteridine + 4-Aminobenzoate → Dihydropteroate + H2O  (cytosol)
   Genes: k141_564_117

3. Dihydrofolate:NAD+ oxidoreductase, EC 1.5.1.3
   Folate + H+ + NADH → 7,8-Dihydrofolate + NAD+  (cytosol)
   Genes: k141_554_11

4. Dihydroneopterin aldolase
   Dihydroneopterin → 2 Amino 4 hydroxy 6 hydroxymethyl 7 8 dihydropteridine + Glycolaldehyde  (cytosol)
   Genes: k141_564_114

5. PABB, EC 2.6.1.85
   Chorismate + Ammonium → 4-amino-4-deoxychorismate + H2O  (cytosol)
   Genes: k141_177_58

6. 5,6,7,8-Tetrahydrofolate:NAD+ oxidoreductase, EC 1.5.1.3
   Folate + 2 H+ + 2 NADH → 2 NAD+ + 5,6,7,8-Tetrahydrofolate  (cytosol)
   Genes: k141_554_11

7. 5,6,7,8-Tetrahydrofolate:NADP+ oxidoreductase, EC 1.5.1.3
   Folate + 2 H+ + 2 NADPH → 2 NADP+ + 5,6,7,8-Tetrahydrofolate  (cytosol)
   Genes: k141_554_11

Genes: k141_554_11, k141_564_114, k141_564_117, k141_177_58

Subsystem: Folate biosynthesis